Cardiolipin Biosynthesis CL(a-13:0/a-15:0/16:0/i-19:0) (SMP0411188)

Organism: Mus musculus
Category: Metabolite Pathway / Metabolic

Reactions among these elements:
1. Dihydroxyacetone phosphate + NADH => Glycerol 3-phosphate + NAD; enzyme: Glycerol-3-phosphate dehydrogenase [NAD(+)], cytoplasmic (Gpd1)
2. Anteisotridecanoyl-CoA + Glycerol 3-phosphate => Coenzyme A + LysoPA(a-13:0/0:0); enzyme: Glycerol-3-phosphate acyltransferase
3. LysoPA(a-13:0/0:0) + Anteisopentadecanoyl-CoA => PA(a-13:0/a-15:0) + Coenzyme A; enzyme: 1-Acyl-sn-glycerol-3-phosphate acyltransferase epsilon
4. Cytidine triphosphate + PA(a-13:0/a-15:0) => Pyrophosphate + CDP-DG(a-13:0/a-15:0); enzyme: Phosphatidate cytidylyltransferase 2
5. CDP-DG(a-13:0/a-15:0) + Glycerol 3-phosphate => PGP(a-13:0/a-15:0) + Cytidine monophosphate; enzyme: CDP-diacylglycerol--glycerol-3-phosphate 3-phosphatidyltransferase, mitochondrial

Proteins:
Glycerol-3-phosphate dehydrogenase [NAD(+)], cytoplasmic (Gpd1, P13707); Glycerol-3-phosphate dehydrogenase [NAD(+)], cytoplasmic (Gpd1, Q5DTS5); 1-Acyl-sn-glycerol-3-phosphate acyltransferase epsilon (Agpat5, Q9D1E8); 1-acyl-sn-glycerol-3-phosphate acyltransferase epsilon (Agpat5, Q8CGN6); Phosphatidate cytidylyltransferase 2 (Cds2, Q99L43); Phosphatidate cytidylyltransferase 2 (Cds2, Q6NSU1); CDP-diacylglycerol--glycerol-3-phosphate 3-phosphatidyltransferase, mitochondrial (Pgs1, Q8BHF7); CDP-diacylglycerol--glycerol-3-phosphate 3-phosphatidyltransferase, mitochondrial (Pgs1, Q8R4R7); Phosphatidylglycerophosphatase and protein-tyrosine phosphatase 1 (Ptpmt1, Q66GT5); Phosphatidylglycerophosphatase and protein-tyrosine phosphatase 1 (Ptpmt1, Q9D622); Glycerol-3-phosphate acyltransferase; Cardiolipin synthase

Genes in the diagram:
Gpam, Crls1

Metabolites:
Anteisopentadecanoyl-CoA; Anteisotridecanoyl-CoA; CDP-DG(16:0/i-19:0); CDP-DG(a-13:0/a-15:0); Coenzyme A; Cytidine monophosphate; Cytidine triphosphate; Dihydroxyacetone phosphate; Glycerol 3-phosphate; Hydrogen Ion; LysoPA(a-13:0/0:0); NAD; NADH; PA(a-13:0/a-15:0); PG(16:0/16:0); PGP(a-13:0/a-15:0); Phosphate; Pyrophosphate; Water

Summary:
Cardiolipin (CL) is an important component of the inner mitochondrial membrane where it constitutes about 20% of the total lipid composition. It is essential for the optimal function of numerous enzymes that are involved in mitochondrial energy metabolism (Wikipedia). Cardiolipin biosynthesis occurs mainly in the mitochondria, but there also exists an alternative synthesis route for CDP-diacylglycerol that takes place in the endoplasmic reticulum. This second route may supplement this pathway. All membrane-localized enzymes are coloured dark green in the image. First, dihydroxyacetone phosphate (or glycerone phosphate) from glycolysis is used by the cytosolic enzyme glycerol-3-phosphate dehydrogenase [NAD(+)] to synthesize sn-glycerol 3-phosphate. Second, the mitochondrial outer membrane enzyme glycerol-3-phosphate acyltransferase esterifies an acyl-group to the sn-1 position of sn-glycerol 3-phosphate to form 1-acyl-sn-glycerol 3-phosphate (lysophosphatidic acid or LPA). Third, the enzyme 1-acyl-sn-glycerol-3-phosphate acyltransferase converts LPA into phosphatidic acid (PA or 1,2-diacyl-sn-glycerol 3-phosphate) by esterifying an acyl-group to the sn-2 position of the glycerol backbone. PA is then transferred to the inner mitochondrial membrane to continue cardiolipin synthesis. Fourth, magnesium-dependent phosphatidate cytidylyltransferase catalyzes the conversion of PA into CDP-diacylglycerol. Fifth, CDP-diacylglycerol--glycerol-3-phosphate 3-phosphatidyltransferase synthesizes phosphatidylglycerophosphate (PGP). Sixth, phosphatidylglycerophosphatase and protein-tyrosine phosphatase dephosphorylates PGP to form phosphatidylglycerol (PG). Last, cardiolipin synthase catalyzes the synthesis of cardiolipin by transferring a phosphatidyl group from a second CDP-diacylglycerol to PG. It requires a divalent metal cation cofactor.

References:
PMID 3027100, PMID 3755721, PMID 3015943, PMID 1721057, PMID 16682971, PMID 16141072